Riboflavin metabolism in Lacticaseibacillus rhamnosus
Subsystem of Lactobacillus rhamnosus strain Lrh27 (Tjmoutinho/Lactobacillus), a genome-scale metabolic model of Lacticaseibacillus rhamnosus. It holds 3 reactions and 2 genes.
The model file names no subsystems; reactions are grouped by the subsystem or pathway that their identifiers have in BiGG, VMH, KEGG or MetaCyc, so a group may be only a fragment of its pathway.

1. ATP:riboflavin 5'-phosphotransferase (rxn00392_c), EC 2.7.1.26
   ATP + Riboflavin <-> ADP + FMN + H+  (cytosol)
   Genes: 47715_._159_._peg_._1765 and 47715_._159_._peg_._1765

2. ATP:FMN adenylyltransferase (rxn00122_c), EC 2.7.7.2
   ATP + FMN -> PPi + FAD  (cytosol)
   Genes: 47715_._159_._peg_._1765 and 47715_._159_._peg_._1765

3. 2,5-Diamino-6-hydroxy-4-(5-phosphoribosylamino)-pyrimidine 2-aminohydrolase (rxn02475_c), EC 3.5.4.26
   H2O + H+ + 2,5-Diamino-6-(5'-phosphoribosylamino)-4-pyrimidineone -> NH3 + 5-Amino-6--5-phosphoribosylaminouracil  (cytosol)
   Genes: 47715_._159_._peg_._2362